Pentose phosphate pathway - Ehrlichia chaffeensis Jax
KEGG pathway echj00030
Organism: Ehrlichia chaffeensis Jax (Prokaryotes > Bacteria > Alphaproteobacteria > Ehrlichia)
Projected from a reference pathway through KEGG orthologs, so not all of it need apply to this organism.
Only part of this genome's gene assignments is listed here.
Class: Metabolism > Carbohydrate metabolism

Pentose phosphate pathway, non-oxidative phase, fructose-6P => ribose-5P (module M00007, complete in this genome):
(1) D-Fructose 6-phosphate + D-Glyceraldehyde 3-phosphate <=> D-Erythrose 4-phosphate + D-Xylulose 5-phosphate (R01067, EC 2.2.1.1). Catalysed by transketolase: tkt (ECHJAX_0658).
(2) D-Erythrose 4-phosphate + D-Fructose 6-phosphate <=> Sedoheptulose 7-phosphate + D-Glyceraldehyde 3-phosphate. Reaction R08575.
(3) Sedoheptulose 7-phosphate + D-Glyceraldehyde 3-phosphate <=> D-Ribose 5-phosphate + D-Xylulose 5-phosphate (R01641, EC 2.2.1.1). Catalysed by transketolase: tkt.
(4) D-Xylulose 5-phosphate <=> D-Ribulose 5-phosphate. D-Ribulose 5-phosphate <=> D-Xylulose 5-phosphate (R01529, EC 5.1.3.1). Catalysed by ribulose-phosphate 3-epimerase: rpe (ECHJAX_1001).
(5) D-Ribulose 5-phosphate <=> D-Ribose 5-phosphate. D-Ribose 5-phosphate <=> D-Ribulose 5-phosphate (R01056, EC 5.3.1.6). Catalysed by ribose 5-phosphate isomerase B: rpiB (ECHJAX_0495).

Further reactions:
- D-Ribose 5-phosphate <=> 5-Phospho-alpha-D-ribose 1-diphosphate. ATP + D-Ribose 5-phosphate <=> AMP + 5-Phospho-alpha-D-ribose 1-diphosphate (R01049, EC 2.7.6.1). Catalysed by ribose-phosphate pyrophosphokinase: prs (ECHJAX_0141).
- D-Fructose 1,6-bisphosphate => D-Fructose 6-phosphate. D-Fructose 1,6-bisphosphate + H2O <=> D-Fructose 6-phosphate + Orthophosphate (R00762, EC 3.1.3.11). Catalysed by fructose-1,6-bisphosphatase II: glpX (ECHJAX_0754).

Modules complete in this genome:
- PRPP biosynthesis, ribose-5P => PRPP (M00005)
- Pentose phosphate pathway, non-oxidative phase, fructose-6P => ribose-5P (M00007)
